Prokaryote_Universal (emmamglass/reconstructor): Synthesis and degradation of ketone bodies
Organism: an organism or community that the file does not name
9 reactions.
The model file names no subsystems; reactions are grouped by the subsystem or pathway that their identifiers have in BiGG, VMH, KEGG or MetaCyc, so a group may be only a fragment of its pathway.

1. (R)-3-Hydroxybutanoate:NAD+ oxidoreductase, EC 1.1.1.30
   NAD + (R)-3-Hydroxybutanoate ⇌ NADH + H+ + Acetoacetate  (cytosol)

2. Succinyl-Coa:Acetoacetate Coa-Transferase, EC 2.8.3.5
   Succinyl-CoA + Acetoacetate ⇌ Succinate + Acetoacetyl-CoA  (cytosol)

3. Acetyl-Coa:Acetoacetyl-Coa C-Acetyltransferase (Thioester-Hydrolysing, Carboxymethyl-Forming), EC 2.3.3.10, 4.1.3.5
   H2O + Acetyl-CoA + Acetoacetyl-CoA → CoA + H+ + HMG-CoA  (cytosol)

4. (S)-3-Hydroxy-3-Methylglutaryl-Coa Acetoacetate-Lyase (Acetyl-Coa-Forming), EC 4.1.3.4
   HMG-CoA → Acetyl-CoA + Acetoacetate  (cytosol)

5. Hydroxymethylglutaryl Coa Synthase, Mitochondrial, EC 2.3.3.10, 4.1.3.5
   H2O + Acetyl-CoA + Acetoacetyl-CoA → CoA + H+ + HMG-CoA  (cytosol)

6. Hydroxymethylglutaryl Coenzyme A Lyase, EC 4.1.3.4
   HMG-CoA → Acetyl-CoA + Acetoacetate  (cytosol)

7. Acetoacetate Carboxy-Lyase (Acetone-Forming), EC 4.1.1.4
   H+ + Acetoacetate → CO2 + Acetone  (cytosol)

8. 3-Hydroxybutyrate Dehydrogenase, EC 1.1.1.30
   NAD + (R)-3-Hydroxybutanoate ⇌ NADH + H+ + Acetoacetate  (cytosol)

9. 3-Hydroxybutanoate:Nad+ Oxidoreductase, Glyoxysome, EC 1.1.1.30
   NAD + (R)-3-Hydroxybutanoate ⇌ NADH + H+ + Acetoacetate  (cytosol)